# Microbial metabolism in diverse environments - Halioxenophilus aromaticivorans (part 2 of 2)
KEGG pathway haro01120
Organism: Halioxenophilus aromaticivorans (Prokaryotes > Bacteria > other Gammaproteobacteria > Halioxenophilus)
Genes are placed on KEGG's reference pathway by orthology. The organism may not use every step.
Only part of this genome's gene assignments is listed here.

## Further reactions
* 3-Oxopropanoate <=> Acetyl-CoA. 3-Oxopropanoate + CoA + NADP+ <=> Acetyl-CoA + CO2 + NADPH + H+ (R00706, EC 1.2.1.18). Catalysed by malonate-semialdehyde dehydrogenase (acetylating) / methylmalonate-semialdehyde dehydrogenase: R50071_27460, R50071_28430.
* Oxaloacetate <=> Phosphoenolpyruvate. ATP + Oxaloacetate <=> ADP + Phosphoenolpyruvate + CO2 (R00341, EC 4.1.1.49). Catalysed by phosphoenolpyruvate carboxykinase (ATP): R50071_11150.
* 3-(Methylthio)propanoyl-CoA <=> 3-(Methylthio)acryloyl-CoA. 3-(Methylthio)propanoyl-CoA + Acceptor <=> 3-(Methylthio)acryloyl-CoA + Reduced acceptor (R11130, EC 1.3.99.41). Catalysed by 3-(methylsulfanyl)propanoyl-CoA dehydrogenase: R50071_01850, R50071_26890.
* Toluene <=> Benzyl alcohol. Benzyl alcohol + 2 Oxidized ferredoxin + H2O <=> Toluene + Oxygen + 2 Reduced ferredoxin + 2 H+ (R02550, EC 1.14.15.26). Catalysed by toluene methyl-monooxygenase: R50071_03800.
* Benzyl alcohol <=> Benzaldehyde. Benzyl alcohol + NAD+ <=> Benzaldehyde + NADH + H+ (R01763, EC 1.1.1.90). Catalysed by aryl-alcohol dehydrogenase: R50071_03810.
* Nitrite <=> Ammonia. Ammonia + 3 NAD+ + 2 H2O <=> Nitrite + 3 NADH + 3 H+ (R00787, EC 1.7.1.15). Catalysed by nitrite reductase (NADH) small subunit: nirD (R50071_08280).
* Acetaldehyde <=> Acetate. Acetaldehyde + NADP+ + H2O <=> Acetate + NADPH + H+ (R00711, EC 1.2.1.-). Catalysed by aldehyde dehydrogenase: R50071_13370.
* Fumarate + Acetoacetate <=> 4-Fumarylacetoacetate. Acetoacetate + Fumarate <=> 4-Fumarylacetoacetate + H2O (R01364, EC 3.7.1.2). Catalysed by fumarylacetoacetate (FAA) hydrolase: R50071_03300.
* (S)-Malate <=> Glyoxylate. (S)-Malate + CoA <=> Acetyl-CoA + H2O + Glyoxylate (R00472, EC 2.3.3.9). Catalysed by malate synthase: R50071_33630.
* Pyruvate <=> Phosphoenolpyruvate. ATP + Pyruvate <=> ADP + Phosphoenolpyruvate (R00200, EC 2.7.1.40). Catalysed by pyruvate kinase: pyk (R50071_49200).
* Phosphoenolpyruvate <=> Enolpyruvoyl-2-diphospho-5'-guanosine. Phosphoenolpyruvate + GTP <=> Enolpyruvoyl-2-diphospho-5'-guanosine + Diphosphate (R12646, EC 2.7.7.105). Catalysed by 2-phospho-L-lactate/phosphoenolpyruvate guanylyltransferase: cofC.
* Enolpyruvoyl-2-diphospho-5'-guanosine + 7,8-Didemethyl-8-hydroxy-5-deazariboflavin <=> Dehydro coenzyme F420-0. Enolpyruvoyl-2-diphospho-5'-guanosine + 7,8-Didemethyl-8-hydroxy-5-deazariboflavin <=> GMP + Dehydro coenzyme F420-0 (R12648, EC 2.7.8.28). Catalysed by LPPG:FO 2-phospho-L-lactate transferase: cofD.
* Pyruvate <=> Acetyl-CoA. Pyruvate + CoA + NAD+ <=> Acetyl-CoA + CO2 + NADH + H+ (R00209, EC 1.2.1.104). Catalysed by pyruvate dehydrogenase E1 component: aceE (R50071_18750); dihydrolipoyl dehydrogenase: lpdA_1 (R50071_32450), lpdA_2 (R50071_35420).
* L-Glutamate <=> L-Glutamine. 2 L-Glutamate + NADP+ <=> L-Glutamine + 2-Oxoglutarate + NADPH + H+ (R00114, EC 1.4.1.13). Catalysed by glutamate synthase (NADPH) large chain: gltB.
* L-Glutamate <=> 2-Oxoglutarate. L-Glutamate + NAD+ + H2O <=> 2-Oxoglutarate + Ammonia + NADH + H+ (R00243, EC 1.4.1.2). Catalysed by glutamate dehydrogenase: gdhB (R50071_21670).
* 2-Oxoglutarate <=> Succinyl-CoA. 2-Oxoglutarate + CoA + NAD+ <=> Succinyl-CoA + CO2 + NADH + H+ (R08549, EC 1.2.1.105). Catalysed by dihydrolipoyl dehydrogenase: lpdA_1, lpdA_2; 2-oxoglutarate dehydrogenase E2 component (dihydrolipoamide succinyltransferase): odhB (R50071_32460).
* L-Glutamate <=> L-Glutamyl-tRNA(Glu). tRNA(Glu) + L-Glutamate + ATP <=> L-Glutamyl-tRNA(Glu) + Diphosphate + AMP (R05578, EC 6.1.1.17). Catalysed by glutamyl-tRNA synthetase: gltX (R50071_28610).
* L-Glutamyl-tRNA(Glu) <=> (S)-4-Amino-5-oxopentanoate. L-Glutamyl-tRNA(Glu) + NADPH + H+ <=> (S)-4-Amino-5-oxopentanoate + tRNA(Glu) + NADP+ (R04109, EC 1.2.1.70). Catalysed by glutamyl-tRNA reductase: hemA (R50071_36260).
* (S)-4-Amino-5-oxopentanoate <=> 5-Aminolevulinate. 5-Aminolevulinate <=> (S)-4-Amino-5-oxopentanoate (R02272, EC 5.4.3.8). Catalysed by glutamate-1-semialdehyde 2,1-aminomutase: hemL (R50071_09390).
* 5-Aminolevulinate <=> Porphobilinogen. 2 5-Aminolevulinate <=> Porphobilinogen + 2 H2O (R00036, EC 4.2.1.24). Catalysed by porphobilinogen synthase: hemB (R50071_09300).
* Porphobilinogen <=> Hydroxymethylbilane. 4 Porphobilinogen + H2O <=> Hydroxymethylbilane + 4 Ammonia (R00084, EC 2.5.1.61). Catalysed by hydroxymethylbilane synthase: hemC (R50071_45470).
* Hydroxymethylbilane <=> Uroporphyrinogen III. Hydroxymethylbilane <=> Uroporphyrinogen III + H2O (R03165, EC 4.2.1.75). Catalysed by uroporphyrinogen-III synthase: hemD (R50071_45460).
* Uroporphyrinogen III <=> Precorrin 2. 2 S-Adenosyl-L-methionine + Uroporphyrinogen III <=> 2 S-Adenosyl-L-homocysteine + Precorrin 2 (R03194, EC 2.1.1.107). Catalysed by uroporphyrin-III C-methyltransferase: cobA (R50071_32020).
* 3-Phospho-D-glycerate <=> 3-Phosphonooxypyruvate. 3-Phospho-D-glycerate + NAD+ <=> 3-Phosphonooxypyruvate + NADH + H+ (R01513, EC 1.1.1.95). Catalysed by D-3-phosphoglycerate dehydrogenase / 2-oxoglutarate reductase: serA (R50071_46880).
* Glycerone phosphate <=> Methylglyoxal. Glycerone phosphate <=> Methylglyoxal + Orthophosphate (R01016, EC 4.2.3.3). Catalysed by methylglyoxal synthase: mgsA (R50071_45210).
* Glutaconyl-1-CoA <=> Crotonoyl-CoA. Glutaconyl-1-CoA <=> Crotonoyl-CoA + CO2 (R03028, EC 1.3.8.6, 7.2.4.5). Catalysed by carboxybiotin decarboxylase: R50071_17350.
* L-Serine <=> O-Acetyl-L-serine. L-Serine + Acetyl-CoA <=> O-Acetyl-L-serine + CoA (R00586, EC 2.3.1.30). Catalysed by serine O-acetyltransferase: R50071_05700, cysE_1 (R50071_10830), cysE_2 (R50071_12840).
* Hydrogen sulfide + O-Acetyl-L-serine <=> Acetate + L-Cysteine. O-Acetyl-L-serine + Hydrogen sulfide <=> L-Cysteine + Acetate (R00897, EC 2.5.1.47). Catalysed by cysteine synthase: cysK (R50071_40250).
* 2-Phospho-D-glycerate <=> 3-Phospho-D-glycerate (R01518, EC 5.4.2.11). Catalysed by 2,3-bisphosphoglycerate-dependent phosphoglycerate mutase: gpmA (R50071_06720).
* alpha-D-Glucose 6-phosphate <=> beta-D-Fructose 6-phosphate (R02740, EC 5.3.1.9). Catalysed by glucose-6-phosphate isomerase: pgi.
* Toluate <=> cis-1,2-Dihydroxy-4-methylcyclohexa-3,5-diene-1-carboxylate. Toluate + Oxygen + NADPH + H+ <=> cis-1,2-Dihydroxy-4-methylcyclohexa-3,5-diene-1-carboxylate + NADP+ (R05291, EC 1.14.12.-). Catalysed by benzoate/toluate 1,2-dioxygenase subunit alpha: benA; benzoate/toluate 1,2-dioxygenase subunit beta: benB; benzoate/toluate 1,2-dioxygenase reductase component: benC.
* cis-1,2-Dihydroxy-4-methylcyclohexa-3,5-diene-1-carboxylate <=> 4-Methylcatechol. cis-1,2-Dihydroxy-4-methylcyclohexa-3,5-diene-1-carboxylate + NADP+ <=> 4-Methylcatechol + CO2 + NADPH + H+ (R05293, EC 1.3.1.67). Catalysed by dihydroxycyclohexadiene carboxylate dehydrogenase: R50071_02920.
* 3,4-Dihydroxybenzoate <=> 4-Carboxy-2-hydroxymuconate semialdehyde. 3,4-Dihydroxybenzoate + Oxygen <=> 4-Carboxy-2-hydroxymuconate semialdehyde (R01632, EC 1.13.11.8). Catalysed by protocatechuate 4,5-dioxygenase, alpha chain: R50071_20760; protocatechuate 4,5-dioxygenase, beta chain: R50071_20770.
* 4-Hydroxybenzoate <=> 3,4-Dihydroxybenzoate. 4-Hydroxybenzoate + Oxygen + NADPH + H+ <=> 3,4-Dihydroxybenzoate + NADP+ + H2O (R01298, EC 1.14.13.2). Catalysed by p-hydroxybenzoate 3-monooxygenase: pobA (R50071_20810).
* Benzoate <=> (1R,6S)-1,6-Dihydroxycyclohexa-2,4-diene-1-carboxylate. Benzoate + NADPH + H+ + Oxygen <=> (1R,6S)-1,6-Dihydroxycyclohexa-2,4-diene-1-carboxylate + NADP+ (R05622, EC 1.14.12.10). Catalysed by benzoate/toluate 1,2-dioxygenase subunit alpha: benA; benzoate/toluate 1,2-dioxygenase subunit beta: benB; benzoate/toluate 1,2-dioxygenase reductase component: benC.
* S-(Hydroxymethyl)glutathione <=> S-Formylglutathione. S-(Hydroxymethyl)glutathione + NAD+ <=> S-Formylglutathione + NADH + H+ (R06983, EC 1.1.1.284). Catalysed by S-(hydroxymethyl)glutathione dehydrogenase / alcohol dehydrogenase: R50071_16910.
* S-Formylglutathione <=> Formate. S-Formylglutathione + H2O <=> Formate + Glutathione (R00527, EC 3.1.2.12). Catalysed by S-formylglutathione hydrolase: fghA (R50071_16920).
* 2-Dehydro-3-deoxy-D-gluconate <=> (4S)-4,6-Dihydroxy-2,5-dioxohexanoate. 2-Dehydro-3-deoxy-D-gluconate + NAD+ <=> (4S)-4,6-Dihydroxy-2,5-dioxohexanoate + NADH + H+ (R01542, EC 1.1.1.127). Catalysed by 2-dehydro-3-deoxy-D-gluconate 5-dehydrogenase: kduD (R50071_03450).
* L-Aspartate 4-semialdehyde <=> (2S,4S)-4-Hydroxy-2,3,4,5-tetrahydrodipicolinate. L-Aspartate 4-semialdehyde + Pyruvate <=> (2S,4S)-4-Hydroxy-2,3,4,5-tetrahydrodipicolinate + H2O (R10147, EC 4.3.3.7). Catalysed by 4-hydroxy-tetrahydrodipicolinate synthase: dapA_1 (R50071_16300), dapA_2 (R50071_42280).
* Pimeloyl-CoA <=> 6-Carboxyhex-2-enoyl-CoA. Pimeloyl-CoA + NAD+ <=> 6-Carboxyhex-2-enoyl-CoA + NADH + H+ (R05311, EC 1.3.1.62). Catalysed by pimeloyl-CoA dehydrogenase small subunit: pimD (R50071_35340).
* 3-Hydroxypimeloyl-CoA <=> 3-Oxopimeloyl-CoA. 3-Hydroxypimeloyl-CoA + NAD+ <=> 3-Oxopimeloyl-CoA + NADH + H+ (R05305, EC 1.1.1.35). Catalysed by 3-hydroxyacyl-CoA dehydrogenase / enoyl-CoA hydratase / 3-hydroxybutyryl-CoA epimerase / enoyl-CoA isomerase: fadB.
* Xanthine <=> Urate. Xanthine + NAD+ + H2O <=> Urate + NADH + H+ (R02103, EC 1.17.1.4). Catalysed by xanthine dehydrogenase YagR molybdenum-binding subunit: paoC (R50071_27340); xanthine dehydrogenase large subunit: xdhB (R50071_16790); xanthine dehydrogenase YagT iron-sulfur-binding subunit: paoA_1 (R50071_27360), paoA_2 (R50071_29480).
* 5-Hydroxyisourate <=> 5-Hydroxy-2-oxo-4-ureido-2,5-dihydro-1H-imidazole-5-carboxylate. 5-Hydroxyisourate + H2O <=> 5-Hydroxy-2-oxo-4-ureido-2,5-dihydro-1H-imidazole-5-carboxylate (R06601, EC 3.5.2.17). Catalysed by 5-hydroxyisourate hydrolase: hiuH (R50071_16820).
* (S)-Allantoin <=> Allantoate. (S)-Allantoin + H2O <=> Allantoate (R02425, EC 3.5.2.5). Catalysed by allantoinase: puuE (R50071_33180).
* Urea <=> HCO3- + Ammonia. Urea + 2 H2O <=> HCO3- + 2 Ammonia (R13420, EC 3.5.1.5). Catalysed by urease subunit alpha: ureC (R50071_32270); urease subunit gamma: ureA (R50071_32290).
* Acrylic acid <=> Acrylamide. Acrylic acid + Ammonia <=> Acrylamide + H2O (R05551, EC 3.5.1.4). Catalysed by amidase: R50071_33150, R50071_47530.
* 3'-Phosphoadenylyl sulfate <=> Adenylyl sulfate. 3'-Phosphoadenylyl sulfate + H2O <=> Adenylyl sulfate + Orthophosphate (R00508, EC 3.1.3.7). Catalysed by 3'(2'), 5'-bisphosphate nucleotidase: cysQ (R50071_11280).
* D-Glucose 1-phosphate <=> UDP-glucose. UTP + D-Glucose 1-phosphate <=> Diphosphate + UDP-glucose (R00289, EC 2.7.7.9). Catalysed by UTP--glucose-1-phosphate uridylyltransferase: galU (R50071_41020).
* O-Phospho-L-serine <=> L-Serine. O-Phospho-L-serine + H2O <=> L-Serine + Orthophosphate (R00582, EC 3.1.3.3). Catalysed by phosphoserine phosphatase: serB (R50071_10770).
* (R)-Lactate <=> Pyruvate. (R)-Lactate + NAD+ <=> Pyruvate + NADH + H+ (R00704, EC 1.1.1.28). Catalysed by D-lactate dehydrogenase (quinone): dld_1 (R50071_16730), dld_2 (R50071_43630).
* Ethanol <=> Acetaldehyde. Ethanol + NADP+ <=> Acetaldehyde + NADPH + H+ (R00746, EC 1.1.1.2). Catalysed by alcohol dehydrogenase (NADP+): R50071_43980.
* Ethanol <=> Acetaldehyde. Ethanol + NAD+ <=> Acetaldehyde + NADH + H+ (R00754, EC 1.1.1.1). Catalysed by S-(hydroxymethyl)glutathione dehydrogenase / alcohol dehydrogenase: R50071_16910.
* D-Glucose 1-phosphate <=> alpha-D-Glucose 6-phosphate (R00959, EC 5.4.2.2). Catalysed by phosphoglucomutase: pgm (R50071_11830).
* Butanal <=> Butanoyl-CoA. Butanal + CoA + NAD+ <=> Butanoyl-CoA + NADH + H+ (R01172, EC 1.2.1.10). Catalysed by acetaldehyde dehydrogenase: mhpF.
* Butanoyl-CoA <=> Crotonoyl-CoA. Butanoyl-CoA + NAD+ <=> Crotonoyl-CoA + NADH + H+ (R01171, EC 1.3.1.44). Catalysed by enoyl-[acyl-carrier protein] reductase / trans-2-enoyl-CoA reductase (NAD+): fabV (R50071_16280).
* 2,4,6/3,5-Pentahydroxycyclohexanone <=> 3D-3,5/4-Trihydroxycyclohexane-1,2-dione. 2,4,6/3,5-Pentahydroxycyclohexanone <=> 3D-3,5/4-Trihydroxycyclohexane-1,2-dione + H2O (R02782, EC 4.2.1.44). Catalysed by inosose dehydratase: iolE (R50071_28420).
* 2-Deoxy-5-keto-D-gluconic acid <=> 2-Deoxy-5-keto-D-gluconic acid 6-phosphate. 2-Deoxy-5-keto-D-gluconic acid + ATP <=> 2-Deoxy-5-keto-D-gluconic acid 6-phosphate + ADP (R05661, EC 2.7.1.92). Catalysed by 5-dehydro-2-deoxygluconokinase: iolC (R50071_28400).
* D-Glucuronate <=> D-Fructuronate (R01482, EC 5.3.1.12). Catalysed by glucuronate isomerase: uxaC.
* Pyridoxamine <=> Pyridoxal. Pyridoxamine + H2O + Oxygen <=> Pyridoxal + Ammonia + Hydrogen peroxide (R01710, EC 1.4.3.5). Catalysed by pyridoxamine 5'-phosphate oxidase: pdxH (R50071_32660).
* Pyridoxine <=> Pyridoxal. Pyridoxine + Oxygen <=> Pyridoxal + Hydrogen peroxide (R01711, EC 1.4.3.5). Catalysed by pyridoxamine 5'-phosphate oxidase: pdxH.
* O-Phospho-L-homoserine <=> L-Threonine. O-Phospho-L-homoserine + H2O <=> L-Threonine + Orthophosphate (R01466, EC 4.2.3.1). Catalysed by threonine synthase: thrC (R50071_17520).
* Androstenedione <=> Androsta-1,4-diene-3,17-dione. Androstenedione + Acceptor <=> Androsta-1,4-diene-3,17-dione + Reduced acceptor (R09884, EC 1.3.99.4). Catalysed by 3-oxosteroid 1-dehydrogenase: R50071_29750.
* L-Rhamnose <=> L-Rhamnulose (R02437, EC 5.3.1.14). Catalysed by L-rhamnose isomerase / sugar isomerase: rhaI (R50071_24090).
* N-Succinyl-LL-2,6-diaminoheptanedioate <=> LL-2,6-Diaminoheptanedioate. N-Succinyl-LL-2,6-diaminoheptanedioate + H2O <=> Succinate + LL-2,6-Diaminoheptanedioate (R02734, EC 3.5.1.18). Catalysed by succinyl-diaminopimelate desuccinylase: dapE (R50071_13710).
* LL-2,6-Diaminoheptanedioate <=> meso-2,6-Diaminoheptanedioate (R02735, EC 5.1.1.7). Catalysed by diaminopimelate epimerase: dapF (R50071_45540).
* meso-2,6-Diaminoheptanedioate <=> L-Lysine. meso-2,6-Diaminoheptanedioate <=> L-Lysine + CO2 (R00451, EC 4.1.1.20). Catalysed by diaminopimelate decarboxylase: lysA (R50071_45530).
* 3-Hydroxy-3-(4-methylpent-3-en-1-yl)glutaryl-CoA <=> 7-Methyl-3-oxo-6-octenoyl-CoA. 3-Hydroxy-3-(4-methylpent-3-en-1-yl)glutaryl-CoA <=> 7-Methyl-3-oxo-6-octenoyl-CoA + Acetate (R08090, EC 4.1.3.4). Catalysed by hydroxymethylglutaryl-CoA lyase: R50071_22540, R50071_29610.
* (2E)-5-Methylhexa-2,4-dienoyl-CoA <=> 3-Hydroxy-5-methylhex-4-enoyl-CoA. (2E)-5-Methylhexa-2,4-dienoyl-CoA + H2O <=> 3-Hydroxy-5-methylhex-4-enoyl-CoA (R08093, EC 4.2.1.17). Catalysed by 3-hydroxyacyl-CoA dehydrogenase / enoyl-CoA hydratase / 3-hydroxybutyryl-CoA epimerase / enoyl-CoA isomerase: fadB.
* 3-Hydroxy-5-methylhex-4-enoyl-CoA <=> 5-Methyl-3-oxo-4-hexenoyl-CoA. 3-Hydroxy-5-methylhex-4-enoyl-CoA + NAD+ <=> 5-Methyl-3-oxo-4-hexenoyl-CoA + NADH + H+ (R08094, EC 1.1.1.35). Catalysed by 3-hydroxyacyl-CoA dehydrogenase / enoyl-CoA hydratase / 3-hydroxybutyryl-CoA epimerase / enoyl-CoA isomerase: fadB.
* O-Phospho-L-serine <=> 3-Phosphonooxypyruvate. O-Phospho-L-serine + 2-Oxoglutarate <=> 3-Phosphonooxypyruvate + L-Glutamate (R04173, EC 2.6.1.52). Catalysed by phosphoserine aminotransferase: R50071_26450.
* 2,3,4,5-Tetrahydrodipicolinate <=> (2S,4S)-4-Hydroxy-2,3,4,5-tetrahydrodipicolinate. 2,3,4,5-Tetrahydrodipicolinate + NAD+ + H2O <=> (2S,4S)-4-Hydroxy-2,3,4,5-tetrahydrodipicolinate + NADH + H+ (R04198, EC 1.17.1.8). Catalysed by 4-hydroxy-tetrahydrodipicolinate reductase: dapB (R50071_38620).
* 2,3,4,5-Tetrahydrodipicolinate <=> (2S,4S)-4-Hydroxy-2,3,4,5-tetrahydrodipicolinate. 2,3,4,5-Tetrahydrodipicolinate + NADP+ + H2O <=> (2S,4S)-4-Hydroxy-2,3,4,5-tetrahydrodipicolinate + NADPH + H+ (R04199, EC 1.17.1.8). Catalysed by 4-hydroxy-tetrahydrodipicolinate reductase: dapB.
* Protoanemonin <=> cis-Acetylacrylate. Protoanemonin + H2O <=> cis-Acetylacrylate (R05510, EC 3.1.1.45). Catalysed by carboxymethylenebutenolidase: R50071_31340.
* 2,3,4,5-Tetrahydrodipicolinate <=> N-Succinyl-2-L-amino-6-oxoheptanedioate. Succinyl-CoA + 2,3,4,5-Tetrahydrodipicolinate + H2O <=> CoA + N-Succinyl-2-L-amino-6-oxoheptanedioate (R04365, EC 2.3.1.117). Catalysed by 2,3,4,5-tetrahydropyridine-2,6-dicarboxylate N-succinyltransferase: dapD (R50071_13720).
* N-Succinyl-LL-2,6-diaminoheptanedioate <=> N-Succinyl-2-L-amino-6-oxoheptanedioate. N-Succinyl-LL-2,6-diaminoheptanedioate + 2-Oxoglutarate <=> N-Succinyl-2-L-amino-6-oxoheptanedioate + L-Glutamate (R04475, EC 2.6.1.17). Catalysed by N-succinyldiaminopimelate aminotransferase: dapC (R50071_13750).
* cis-4-Carboxymethylenebut-2-en-4-olide <=> 2-Maleylacetate. cis-4-Carboxymethylenebut-2-en-4-olide + H2O <=> 2-Maleylacetate (R03893, EC 3.1.1.45). Catalysed by carboxymethylenebutenolidase: R50071_31340.
* trans-3-Chloro-2-propene-1-ol <=> trans-3-Chloroallyl aldehyde. trans-3-Chloro-2-propene-1-ol + NAD+ <=> trans-3-Chloroallyl aldehyde + NADH + H+ (R05233, EC 1.1.1.1). Catalysed by S-(hydroxymethyl)glutathione dehydrogenase / alcohol dehydrogenase: R50071_16910.
* cis-3-Chloro-2-propene-1-ol <=> cis-3-Chloroallyl aldehyde. cis-3-Chloro-2-propene-1-ol + NAD+ <=> cis-3-Chloroallyl aldehyde + NADH + H+ (R05234, EC 1.1.1.1). Catalysed by S-(hydroxymethyl)glutathione dehydrogenase / alcohol dehydrogenase: R50071_16910.
* 4-Hydroxyphthalate <=> 3-Hydroxybenzoate. 4-Hydroxyphthalate <=> 3-Hydroxybenzoate + CO2 (R05375, EC 4.1.1.55). Catalysed by 4,5-dihydroxyphthalate decarboxylase: R50071_44720.
* 2-Hydroxy-6-oxoocta-2,4,7-trienoate <=> 2-Hydroxy-2,4-pentadienoate + Acrylic acid. 2-Hydroxy-6-oxoocta-2,4,7-trienoate + H2O <=> 2-Hydroxy-2,4-pentadienoate + Acrylic acid (R05362, EC 3.7.1.9). Catalysed by 2-hydroxymuconate-semialdehyde hydrolase: R50071_02960.
* cis-2-Chloro-4-carboxymethylenebut-2-en-1,4-olide <=> 2-Chloromaleylacetate. cis-2-Chloro-4-carboxymethylenebut-2-en-1,4-olide + H2O <=> 2-Chloromaleylacetate (R05511, EC 3.1.1.45). Catalysed by carboxymethylenebutenolidase: R50071_31340.
* trans-4-Carboxymethylenebut-2-en-4-olide <=> 2-Maleylacetate. trans-4-Carboxymethylenebut-2-en-4-olide + H2O <=> 2-Maleylacetate (R06838, EC 3.1.1.45). Catalysed by carboxymethylenebutenolidase: R50071_31340.
* 2,5-Dichloro-carboxymethylenebut-2-en-4-olide <=> 2,5-Dichloro-4-oxohex-2-enedioate. 2,5-Dichloro-carboxymethylenebut-2-en-4-olide + H2O <=> 2,5-Dichloro-4-oxohex-2-enedioate (R06835, EC 3.1.1.45). Catalysed by carboxymethylenebutenolidase: R50071_31340.
* 1-Hydroxymethylnaphthalene <=> 1-Naphthaldehyde. 1-Hydroxymethylnaphthalene + NAD+ <=> 1-Naphthaldehyde + NADH + H+ (R06917, EC 1.1.1.1). Catalysed by S-(hydroxymethyl)glutathione dehydrogenase / alcohol dehydrogenase: R50071_16910.
* (2-Naphthyl)methanol <=> 2-Naphthaldehyde. (2-Naphthyl)methanol + NAD+ <=> 2-Naphthaldehyde + NADH + H+ (R06927, EC 1.1.1.1). Catalysed by S-(hydroxymethyl)glutathione dehydrogenase / alcohol dehydrogenase: R50071_16910.
* 2-Phenylacetamide <=> Phenylacetic acid. 2-Phenylacetamide + H2O <=> Phenylacetic acid + Ammonia (R02540, EC 3.5.1.4). Catalysed by amidase: R50071_33150, R50071_47530.
* Benzamide <=> Benzoate. Benzamide + H2O <=> Benzoate + Ammonia (R05590, EC 3.5.1.4). Catalysed by amidase: R50071_33150, R50071_47530.
* 2,4-Diamino-6-nitrotoluene <=> 2,4-Diamino-6-hydroxylaminotoluene (R08034, EC 1.12.99.6). Catalysed by uptake hydrogenase small subunit: R50071_31000.
* 2-Fluorobenzoate <=> 2-Fluorocyclohexadiene-cis,cis-1,2-diol-1-carboxylate. 2-Fluorobenzoate + NADH + H+ + Oxygen <=> 2-Fluorocyclohexadiene-cis,cis-1,2-diol-1-carboxylate + NAD+ (R08100, EC 1.14.12.10). Catalysed by benzoate/toluate 1,2-dioxygenase subunit alpha: benA; benzoate/toluate 1,2-dioxygenase subunit beta: benB; benzoate/toluate 1,2-dioxygenase reductase component: benC.
* 2-Fluorobenzoate <=> 6-Fluorocyclohexadiene-cis,cis-1,2-diol-1-carboxylate. 2-Fluorobenzoate + NADH + H+ + Oxygen <=> 6-Fluorocyclohexadiene-cis,cis-1,2-diol-1-carboxylate + NAD+ (R08101, EC 1.14.12.10). Catalysed by benzoate/toluate 1,2-dioxygenase subunit alpha: benA; benzoate/toluate 1,2-dioxygenase subunit beta: benB; benzoate/toluate 1,2-dioxygenase reductase component: benC.
* 5-Fluoromuconolactone <=> 2-Maleylacetate. 5-Fluoromuconolactone + H2O <=> 2-Maleylacetate + Hydrofluoric acid (R08120, EC 3.1.1.45). Catalysed by carboxymethylenebutenolidase: R50071_31340.
* 4-Fluoromuconolactone <=> 2-Maleylacetate. 4-Fluoromuconolactone + H2O <=> 2-Maleylacetate + Hydrofluoric acid (R08121, EC 3.1.1.45). Catalysed by carboxymethylenebutenolidase: R50071_31340.
* 3-Fluorobenzoate <=> 3-Fluorocyclohexadiene-cis,cis-1,2-diol-1-carboxylate. 3-Fluorobenzoate + NADH + Oxygen + H+ <=> 3-Fluorocyclohexadiene-cis,cis-1,2-diol-1-carboxylate + NAD+ (R08108, EC 1.14.12.10). Catalysed by benzoate/toluate 1,2-dioxygenase subunit alpha: benA; benzoate/toluate 1,2-dioxygenase subunit beta: benB; benzoate/toluate 1,2-dioxygenase reductase component: benC.
* 3-Fluorocyclohexadiene-cis,cis-1,2-diol-1-carboxylate <=> 3-Fluorocatechol. 3-Fluorocyclohexadiene-cis,cis-1,2-diol-1-carboxylate + NAD+ <=> 3-Fluorocatechol + NADH + CO2 + H+ (R08111, EC 1.3.1.25). Catalysed by dihydroxycyclohexadiene carboxylate dehydrogenase: R50071_02920.
* 3-Fluorobenzoate <=> 5-Fluorocyclohexadiene-cis,cis-1,2-diol-1-carboxylate. 3-Fluorobenzoate + NADH + H+ + Oxygen <=> 5-Fluorocyclohexadiene-cis,cis-1,2-diol-1-carboxylate + NAD+ (R08109, EC 1.14.12.10). Catalysed by benzoate/toluate 1,2-dioxygenase subunit alpha: benA; benzoate/toluate 1,2-dioxygenase subunit beta: benB; benzoate/toluate 1,2-dioxygenase reductase component: benC.
* 5-Fluorocyclohexadiene-cis,cis-1,2-diol-1-carboxylate <=> 4-Fluorocatechol. 5-Fluorocyclohexadiene-cis,cis-1,2-diol-1-carboxylate + NAD+ <=> 4-Fluorocatechol + NADH + CO2 + H+ (R08112, EC 1.3.1.25). Catalysed by dihydroxycyclohexadiene carboxylate dehydrogenase: R50071_02920.
* 4-Fluorobenzoate <=> 4-Fluorocyclohexadiene-cis,cis-1,2-diol-1-carboxylate. 4-Fluorobenzoate + NADH + H+ + Oxygen <=> 4-Fluorocyclohexadiene-cis,cis-1,2-diol-1-carboxylate + NAD+ (R08110, EC 1.14.12.10). Catalysed by benzoate/toluate 1,2-dioxygenase subunit alpha: benA; benzoate/toluate 1,2-dioxygenase subunit beta: benB; benzoate/toluate 1,2-dioxygenase reductase component: benC.
* 4-Fluorocyclohexadiene-cis,cis-1,2-diol-1-carboxylate <=> 4-Fluorocatechol. 4-Fluorocyclohexadiene-cis,cis-1,2-diol-1-carboxylate + NAD+ <=> 4-Fluorocatechol + NADH + CO2 + H+ (R08113, EC 1.3.1.25). Catalysed by dihydroxycyclohexadiene carboxylate dehydrogenase: R50071_02920.
* 2,3,5-Trichlorodienelactone <=> 2,3,5-Trichloromaleylacetate. 2,3,5-Trichlorodienelactone + H2O <=> 2,3,5-Trichloromaleylacetate (R09136, EC 3.1.1.45). Catalysed by carboxymethylenebutenolidase: R50071_31340.
* 3-Chloro-2-methyldienelactone <=> 3-Chloro-2-methylmaleylacetate. 3-Chloro-2-methyldienelactone + H2O <=> 3-Chloro-2-methylmaleylacetate (R09220, EC 3.1.1.45). Catalysed by carboxymethylenebutenolidase: R50071_31340.
* 2-Chloro-5-methyl-cis-dienelactone <=> 2-Chloro-5-methylmaleylacetate. 2-Chloro-5-methyl-cis-dienelactone + H2O <=> 2-Chloro-5-methylmaleylacetate (R09222, EC 3.1.1.45). Catalysed by carboxymethylenebutenolidase: R50071_31340.
* 3-O-Methylgallate <=> 2-Pyrone-4,6-dicarboxylate. 3-O-Methylgallate + Oxygen <=> 2-Pyrone-4,6-dicarboxylate + Methanol (R04280, EC 1.13.11.8). Catalysed by protocatechuate 4,5-dioxygenase, alpha chain: R50071_20760; protocatechuate 4,5-dioxygenase, beta chain: R50071_20770.
* Gallate <=> (1E)-4-Oxobut-1-ene-1,2,4-tricarboxylate. Gallate + Oxygen <=> (1E)-4-Oxobut-1-ene-1,2,4-tricarboxylate (R09565, EC 1.13.11.8). Catalysed by protocatechuate 4,5-dioxygenase, alpha chain: R50071_20760; protocatechuate 4,5-dioxygenase, beta chain: R50071_20770.
* 3-O-Methylgallate <=> 4-Carboxy-2-hydroxy-6-methoxy-6-oxohexa-2,4-dienoate. 3-O-Methylgallate + Oxygen <=> 4-Carboxy-2-hydroxy-6-methoxy-6-oxohexa-2,4-dienoate (R09272, EC 1.13.11.8). Catalysed by protocatechuate 4,5-dioxygenase, alpha chain: R50071_20760; protocatechuate 4,5-dioxygenase, beta chain: R50071_20770.

## Other genes on the map
* R50071_34800: 2Fe-2S iron-sulfur cluster-binding protein [K04755]

## Modules complete in this genome
* Pentose phosphate pathway, non-oxidative phase, fructose-6P => ribose-5P (M00007)
* Entner-Doudoroff pathway, glucose-6P => glyceraldehyde-3P + pyruvate (M00008)
* Assimilatory sulfate reduction, sulfate => H2S (M00176)
* Benzoate degradation, benzoate => catechol / methylbenzoate => methylcatechol (M00551)
* Phosphate acetyltransferase-acetate kinase pathway, acetyl-CoA => acetate (M00579)
* Phthalate degradation, phthalate => protocatechuate (M00623)
* Methylcitrate cycle (M00982)
